Channel-type facilitator in an organism or community that the file does not name
Subsystem of SRR9220556.asm1 (Gibbons-Lab/2021_microbiome_course_data), a genome-scale metabolic model of an organism or community that the file does not name. It holds 3 reactions and 10 genes.
The model file names no subsystems; reactions are grouped by the subsystem or pathway that their identifiers have in BiGG, VMH, KEGG or MetaCyc, so a group may be only a fragment of its pathway.

reaction | equation | compartment | EC | gene rule | PMID
Potassium transport out via proton antiport | H+ [extracellular space] + Potassium [cytosol] => H+ [cytosol] + Potassium [extracellular space] | several | - | k141_86_25 | -
Nitrite transport, extracellular | Nitrite [cytosol] <=> Nitrite [extracellular space] | several | - | k141_13_5 or k141_159_48 or k141_33_64 or k141_49_30 or k141_81_178 | -
Cation Diffusion Facilitator (Cdf) Tcdb:2.A.4.2.3 | Zinc [extracellular space] => Zinc [cytosol] | several | - | k141_106_74 or k141_110_66 or k141_27_12 or k141_97_47 | -